AGORA 1.03 Serratia marcescens Db11: Pentose phosphate pathway
Organism: Serratia marcescens Db11
34 reactions and 48 genes.

- 5-Dehydro-D-gluconate + H+ + NADPH <-> D-gluconate + NADP+ in the cytosol. 5-dehydro-D-gluconate reductase (EC 1.1.1, 1.1.1.69), encoded by g.245248.CDS.2691.
- FAD + D-gluconate -> 2-Dehydro-D-gluconate + FADH2 in the cytosol. gluconate 2-dehydrogenase (acceptor), encoded by (g.245248.CDS.1215 or g.245248.CDS.1147) or (g.245248.CDS.1479 or g.245248.CDS.1864) or (g.245248.CDS.1695 or g.245248.CDS.1974).
- Gluconolactone + H2O <-> D-gluconate + H+ in the cytosol. D-Glucono-1,5-lactone lactonohydrolase, encoded by 615.1.peg.2391.
- ATP + D-gluconate -> 6-Phospho-D-gluconate + ADP + H+ in the cytosol. gluconokinase (EC 2.7.1.12), encoded by (g.245248.CDS.3670 or g.245248.CDS.3431) or (g.245248.CDS.3431 or g.245248.CDS.3670).
- 6-Phospho-D-gluconate -> 2-Dehydro-3-deoxy-D-gluconate 6-phosphate + H2O in the cytosol. 6-phosphogluconate dehydratase (EC 4.2.1.12), encoded by 615.1.peg.1894.
- 2-Dehydro-3-deoxy-D-gluconate 6-phosphate -> Glyceraldehyde 3-phosphate + pyruvate in the cytosol. 2-dehydro-3-deoxy-phosphogluconate aldolase (EC 4.1.2.14, 4.1.2.55), no gene assigned.
- 2-deoxy-D-ribose 5-phosphate(2-) <-> acetaldehyde + Glyceraldehyde 3-phosphate in the cytosol. 2-Deoxy-D-ribose-5-phosphate acetaldehyde-lyase, encoded by g.245248.CDS.4686 or g.245248.CDS.896.
- Glyceraldehyde 3-phosphate + Sedoheptulose 7-phosphate <-> D-Erythrose 4-phosphate + D-Fructose 6-phosphate in the cytosol. Transaldolase (EC 2.2.1.2), encoded by 615.1.peg.2938 or 615.1.peg.4128 or 615.1.peg.868.
- Sedoheptulose 1,7-bisphosphate <-> Dihydroxyacetone phosphate + D-Erythrose 4-phosphate in the cytosol. Sedoheptulose 1,7-bisphosphate D-glyceraldehyde-3-phosphate-lyase (EC 4.1.2, 4.1.2.13), encoded by g.245248.CDS.3197 or g.245248.CDS.2327.
- D-Erythrose 4-phosphate + D-xylulose 5-phosphate(2-) <-> D-Fructose 6-phosphate + Glyceraldehyde 3-phosphate in the cytosol. Transketolase (EC 2.2.1.1), encoded by 615.1.peg.2351 or 615.1.peg.2936 or 615.1.peg.3145 or 615.1.peg.3146 or 615.1.peg.887 or 615.1.peg.888.
- alpha-D-Ribose 5-phosphate + D-xylulose 5-phosphate(2-) <-> Glyceraldehyde 3-phosphate + Sedoheptulose 7-phosphate in the cytosol. Transketolase (EC 2.2.1.1), encoded by 615.1.peg.2351 or 615.1.peg.2936 or 615.1.peg.3145 or 615.1.peg.3146 or 615.1.peg.887 or 615.1.peg.888.
- ATP + Sedoheptulose 7-phosphate -> ADP + H+ + Sedoheptulose 1,7-bisphosphate in the cytosol. ATPSedoheptulose 7-phosphate 1-phosphotransferase (EC 2.7.1, 2.7.1.11), encoded by g.245248.CDS.4431.
- 6-Phospho-D-gluconate + NADP+ -> CO2 + NADPH + D-ribulose 5-phosphate(2-) in the cytosol. Phosphogluconate Dehydrogenase (EC 1.1.1.351, 1.1.1.44), encoded by 615.1.peg.4817.
- D-ribulose 5-phosphate(2-) <-> D-xylulose 5-phosphate(2-) in the cytosol. Ribulose 5-Phosphate 3-Epimerase (EC 5.1.3.1), encoded by g.245248.CDS.3115.
- alpha-D-Ribose 5-phosphate <-> D-ribulose 5-phosphate(2-) in the cytosol. Ribose-5-Phosphate Isomerase (EC 5.3.1.6), encoded by 615.1.peg.2401 or 615.1.peg.2940.
- 6-Phospho-D-gluconate + NAD+ -> CO2 + NADH + D-ribulose 5-phosphate(2-) in the cytosol. phosphogluconate dehydrogenase, NAD-dependent, encoded by g.245248.CDS.757.
- ATP + 2-deoxy-D-ribose -> 2-deoxy-D-ribose 5-phosphate(2-) + ADP + H+ in the cytosol. Deoxyribokinase (EC 2.7.1.15), encoded by g.245248.CDS.3746 or g.245248.CDS.3471 or g.245248.CDS.4552.
- 2-Deoxy-D-ribose 1-phosphate <-> 2-deoxy-D-ribose 5-phosphate(2-) in the cytosol. 2-Deoxy-D-Ribose 1-Phosphate 1, 5-Phosphomutase Ec:5.4.2.7, encoded by g.245248.CDS.4531.
- beta-D-glucose 6-phosphate + NADP+ <-> 6-phospho-D-glucono-1,5-lactone + H+ + NADPH in the cytosol. beta-D-Glucose-6-phosphateNADP+ 1-oxoreductase (EC 1.1.1.363, 1.1.1.49), encoded by 615.1.peg.1030.
- D-Glucose 6-phosphate + NADP+ <-> 6-phospho-D-glucono-1,5-lactone + H+ + NADPH in the cytosol. Glucose 6-Phosphate Dehydrogenase (EC 1.1.1.363, 1.1.1.49), encoded by 615.1.peg.1030.
- 6-phospho-D-glucono-1,5-lactone + H2O -> 6-Phospho-D-gluconate + H+ in the cytosol. 6-Phosphogluconolactonase (EC 3.1.1.31), encoded by 615.1.peg.5204.
- D-glucose [extracellular space] + H2O [extracellular space] + Ubiquinone-8 [cytosol] -> D-gluconate [extracellular space] + H+ [extracellular space] + Ubiquinol-8 [cytosol]. Glucose dehydrogenase (ubiquinone-8 as acceptor), encoded by g.245248.CDS.787 or g.245248.CDS.2857.
- beta D-glucose + NAD+ <-> Gluconolactone + H+ + NADH in the cytosol. beta-D-Glucose:NAD+ 1-oxoreductase, encoded by 615.1.peg.3968 or 615.1.peg.5012.
- beta D-glucose + NADP+ <-> Gluconolactone + H+ + NADPH in the cytosol. beta-D-Glucose:NADP+ 1-oxoreductase, encoded by 615.1.peg.3968 or 615.1.peg.5012.
- beta D-glucose + Menaquinone 8 -> Gluconolactone + Menaquinol 8 in the cytosol. beta-D-Glucose:quinone 1-oxoreductase (menaquinone), irreversible, encoded by 615.1.peg.1427.
- beta D-glucose + Ubiquinone-8 -> Gluconolactone + Ubiquinol-8 in the cytosol. beta-D-Glucose:quinone 1-oxoreductase (ubiquinone), irreversible, encoded by 615.1.peg.1427.
- 5-Dehydro-D-gluconate + H+ + NADH <-> L-Idonate + NAD+ in the cytosol. L-idonate 5-dehydrogenase (EC 1.1.1.264, 1.1.1.366), encoded by g.245248.CDS.2391 or g.245248.CDS.2391.
- 5-Dehydro-D-gluconate + H+ + NADPH -> L-Idonate + NADP+ in the cytosol. L-indonate 5-dehydrogenase (NADP) (EC 1.1.1.264), encoded by g.245248.CDS.2391 or g.245248.CDS.2391.
- alpha-D-Ribose 1-phosphate <-> alpha-D-Ribose 5-phosphate in the cytosol. Phosphopentomutase (EC 5.4.2, 5.4.2.2, 5.4.2.7), encoded by g.245248.CDS.4531.
- ATP + alpha-D-Ribose 5-phosphate <-> AMP + H+ + 5-Phospho-alpha-D-ribose 1-diphosphate in the cytosol. Phosphoribosylpyrophosphate Synthetase (EC 2.7.6.1), encoded by g.245248.CDS.1618.
- ATP + D-ribose -> ADP + H+ + alpha-D-Ribose 5-phosphate in the cytosol. Ribokinase (EC 2.7.1.15), encoded by g.245248.CDS.3471 or g.245248.CDS.3746 or g.245248.CDS.4552.
- ATP + D-ribulose -> ADP + H+ + D-ribulose 5-phosphate(2-) in the cytosol. D-Ribulokinase, encoded by g.245248.CDS.3755 or g.245248.CDS.2203.
- NAD+ + xylitol <-> H+ + NADH + D-xylulose in the cytosol. Xylitol Dehydrogenase (D-Xyulose-Forming), encoded by g.245248.CDS.1086 or g.245248.CDS.2884.
- ATP + D-xylulose -> ADP + H+ + D-xylulose 5-phosphate(2-) in the cytosol. Xylulokinase (EC 2.7.1.17), encoded by g.245248.CDS.1207.

Genes: g.245248.CDS.2691, g.245248.CDS.1215, g.245248.CDS.1147, g.245248.CDS.1479, g.245248.CDS.1864, g.245248.CDS.1695, g.245248.CDS.1974, g.245248.CDS.3746, g.245248.CDS.3471, g.245248.CDS.4552, g.245248.CDS.4686, g.245248.CDS.896, 615.1.peg.1894, g.245248.CDS.3197, g.245248.CDS.2327, 615.1.peg.2391, 615.1.peg.1030, g.245248.CDS.787, g.245248.CDS.2857, 615.1.peg.4817, g.245248.CDS.757, g.245248.CDS.3670, g.245248.CDS.3431, 615.1.peg.3968, 615.1.peg.5012, 615.1.peg.1427, g.245248.CDS.2391, g.245248.CDS.4431, 615.1.peg.5204, g.245248.CDS.4531, g.245248.CDS.1618, g.245248.CDS.3755, g.245248.CDS.2203, g.245248.CDS.3115, 615.1.peg.2401, 615.1.peg.2940, 615.1.peg.2938, 615.1.peg.4128, 615.1.peg.868, 615.1.peg.2351, 615.1.peg.2936, 615.1.peg.3145, 615.1.peg.3146, 615.1.peg.887, 615.1.peg.888, g.245248.CDS.1207, g.245248.CDS.1086, g.245248.CDS.2884